One subsystem of 121114_Recon2betaRecon (opencobra/cobratoolbox), a genome-scale metabolic model of Homo sapiens: 11 reactions and 4 genes.

- H2O + Pyridoxamine 5'-phosphate -> phosphate + Pyridoxamine in the cytosol. hypothetical enyme (EC 3.1.3.74), encoded by PDXP. PMID 14522954, 6380540.
- ATP(4-) + Pyridoxamine -> ADP + H+ + Pyridoxamine 5'-phosphate in the cytosol. pyridoxamine kinase (EC 2.7.1.35), encoded by PDXK.
- H2O + O2 + Pyridoxamine 5'-phosphate <-> Hydrogen peroxide + Ammonium + Pyridoxal 5'-phosphate in the cytosol. pyridoxamine 5'-phosphate oxidase (EC 1.4.3.5), encoded by PNPO. PMID 6380540.
- O2 + Pyridoxine 5'-phosphate <-> Hydrogen peroxide + Pyridoxal 5'-phosphate in the cytosol. pyridoxine 5'-phosphate oxidase (EC 1.4.3.5), encoded by PNPO. PMID 15182361, 6380540.
- H2O + Pyridoxal 5'-phosphate -> phosphate + Pyridoxal in the cytosol. Pyridoxal 5-phosphate phosphatase (EC 3.1.3.74), encoded by PDXP. PMID 14522954, 6380540.
- H2O + O2 + Pyridoxal -> Hydrogen peroxide + 4-pyridoxate in the cytosol. pyridoxal dehydrogenase (EC 1.2.3.1), encoded by AOX1. PMID 6380540.
- ATP(4-) + Pyridoxal -> ADP + H+ + Pyridoxal 5'-phosphate in the cytosol. pyridoxal kinase (EC 2.7.1.35), encoded by PDXK.
- H2O + O2 + Pyridoxamine <-> Hydrogen peroxide + Ammonium + Pyridoxal in the cytosol. Pyridoxamine:oxygen oxidoreductase (deaminating) Vitamin B6 metabolism EC:1.4.3.5, no gene assigned. PMID 6088736, 9601034.
- O2 + Pyridoxine <-> Hydrogen peroxide + Pyridoxal in the cytosol. Pyridoxine:oxygen oxidoreductase (deaminating) Vitamin B6 metabolism EC:1.1.3.12, no gene assigned. PMID 6088736, 9601034.
- H2O + Pyridoxine 5'-phosphate -> phosphate + Pyridoxine in the cytosol. Pyridoxine 5-phosphate phosphatase (EC 3.1.3.74), encoded by PDXP. PMID 14522954, 6380540.
- ATP(4-) + Pyridoxine -> ADP + H+ + Pyridoxine 5'-phosphate in the cytosol. pyridoxine kinase (EC 2.7.1.35), encoded by PDXK.

Genes: PDXP, PNPO, PDXK, AOX1

Subsystem: Vitamin B6 metabolism